A KEGG organism pathway
Organism: Phocaeicola dorei HS1_L_3_B_079 (Prokaryotes > Bacteria > Bacteroidota > Phocaeicola)
Derived from the reference map by orthology, which does not show that the pathway is active here.

## Reaction sequence 1
Step 1: beta-D-Glucose 6-phosphate => D-Glucono-1,5-lactone 6-phosphate. beta-D-Glucose 6-phosphate + NADP+ <=> D-Glucono-1,5-lactone 6-phosphate + NADPH + H+ (R02736, EC 1.1.1.363, 1.1.1.49). Catalysed by glucose-6-phosphate 1-dehydrogenase: GV66_15295. Alternatively: beta-D-Glucose 6-phosphate + NAD+ <=> D-Glucono-1,5-lactone 6-phosphate + NADH + H+ (R10907, EC 1.1.1.363). Catalysed by glucose-6-phosphate 1-dehydrogenase: GV66_15295.
Step 2: D-Glucono-1,5-lactone 6-phosphate => 6-Phospho-D-gluconate. D-Glucono-1,5-lactone 6-phosphate + H2O <=> 6-Phospho-D-gluconate (R02035, EC 3.1.1.31). Catalysed by 6-phosphogluconolactonase: GV66_15300; 6-phosphogluconolactonase: GV66_08805, GV66_13205.
Step 3: 6-Phospho-D-gluconate => D-Ribulose 5-phosphate. 6-Phospho-D-gluconate + NADP+ <=> D-Ribulose 5-phosphate + CO2 + NADPH + H+ (R01528, EC 1.1.1.44). Catalysed by 6-phosphogluconate dehydrogenase: GV66_15290. Alternatively: 6-Phospho-D-gluconate + NAD+ <=> D-Ribulose 5-phosphate + CO2 + NADH + H+ (R10221, EC 1.1.1.343). Catalysed by 6-phosphogluconate dehydrogenase: GV66_15290.
Step 4: D-Ribulose 5-phosphate <=> D-Xylulose 5-phosphate (R01529, EC 5.1.3.1). Catalysed by ribulose-phosphate 3-epimerase: GV66_00235.
Step 5: From the product of step 3: D-Ribulose 5-phosphate <=> D-Ribose 5-phosphate. D-Ribose 5-phosphate <=> D-Ribulose 5-phosphate (R01056, EC 5.3.1.6). Catalysed by ribose 5-phosphate isomerase B: GV66_12065.
Step 6: D-Ribose 5-phosphate + D-Xylulose 5-phosphate <=> Sedoheptulose 7-phosphate + D-Glyceraldehyde 3-phosphate. Sedoheptulose 7-phosphate + D-Glyceraldehyde 3-phosphate <=> D-Ribose 5-phosphate + D-Xylulose 5-phosphate (R01641, EC 2.2.1.1). Catalysed by transketolase: GV66_02060, GV66_02065, GV66_12070.
Step 7: Sedoheptulose 7-phosphate + D-Glyceraldehyde 3-phosphate <=> D-Erythrose 4-phosphate + D-Fructose 6-phosphate (R08575, EC 2.2.1.2). Catalysed by transaldolase: GV66_17970.
Step 8: D-Erythrose 4-phosphate + D-Xylulose 5-phosphate <=> D-Fructose 6-phosphate + D-Glyceraldehyde 3-phosphate. D-Fructose 6-phosphate + D-Glyceraldehyde 3-phosphate <=> D-Erythrose 4-phosphate + D-Xylulose 5-phosphate (R01067, EC 2.2.1.1). Catalysed by transketolase: GV66_02060, GV66_02065, GV66_12070.
Step 9: D-Fructose 6-phosphate <=> alpha-D-Glucose 6-phosphate. alpha-D-Glucose 6-phosphate <=> D-Fructose 6-phosphate (R13199, EC 5.3.1.9). Catalysed by glucose-6-phosphate isomerase: GV66_21850.
Step 10: alpha-D-Glucose 6-phosphate <=> beta-D-Glucose 6-phosphate (R02739, EC 5.3.1.9). Catalysed by glucose-6-phosphate isomerase: GV66_21850.

## Reaction sequence 2
Step 1: alpha-D-Glucose => alpha-D-Glucose 6-phosphate. ATP + alpha-D-Glucose <=> ADP + alpha-D-Glucose 6-phosphate (R01786, EC 2.7.1.2). Catalysed by glucokinase: GV66_01125.
Step 2: alpha-D-Glucose 6-phosphate <=> D-Fructose 6-phosphate. Reaction R13199 (GV66_21850), as in step 9 of reaction sequence 1.
Step 3: D-Fructose 6-phosphate => D-Fructose 1,6-bisphosphate. ATP + D-Fructose 6-phosphate <=> ADP + D-Fructose 1,6-bisphosphate (R00756, EC 2.7.1.11). Catalysed by 6-phosphofructokinase 1: GV66_09960, GV66_10140, GV66_13085; ATP-dependent phosphofructokinase / diphosphate-dependent phosphofructokinase: GV66_06630.
Step 4: D-Fructose 1,6-bisphosphate <=> Glycerone phosphate + D-Glyceraldehyde 3-phosphate (R01068, EC 4.1.2.13). Catalysed by fructose-bisphosphate aldolase, class II: GV66_08655; fructose-bisphosphate aldolase, class I: GV66_09675, GV66_13105.
Step 5: Glycerone phosphate <=> D-Glyceraldehyde 3-phosphate. D-Glyceraldehyde 3-phosphate <=> Glycerone phosphate (R01015, EC 5.3.1.1). Catalysed by triosephosphate isomerase (TIM): GV66_02535.
Step 6: D-Glyceraldehyde 3-phosphate <=> 3-Phospho-D-glyceroyl phosphate. D-Glyceraldehyde 3-phosphate + Orthophosphate + NAD+ <=> 3-Phospho-D-glyceroyl phosphate + NADH + H+ (R01061, EC 1.2.1.12). Catalysed by glyceraldehyde 3-phosphate dehydrogenase (phosphorylating): GV66_18595.
Step 7: 3-Phospho-D-glyceroyl phosphate <=> 3-Phospho-D-glycerate. ATP + 3-Phospho-D-glycerate <=> ADP + 3-Phospho-D-glyceroyl phosphate (R01512, EC 2.7.2.3). Catalysed by phosphoglycerate kinase: pgk (GV66_11200).
Step 8: 3-Phospho-D-glycerate <=> 2-Phospho-D-glycerate. 2-Phospho-D-glycerate <=> 3-Phospho-D-glycerate (R01518, EC 5.4.2.11, 5.4.2.12). Catalysed by 2,3-bisphosphoglycerate-dependent phosphoglycerate mutase: gpmA (GV66_09680); 2,3-bisphosphoglycerate-independent phosphoglycerate mutase: GV66_04565; 2,3-bisphosphoglycerate-independent phosphoglycerate mutase: GV66_10570.
Step 9: 2-Phospho-D-glycerate <=> Phosphoenolpyruvate. 2-Phospho-D-glycerate <=> Phosphoenolpyruvate + H2O (R00658, EC 4.2.1.11). Catalysed by enolase 1/2/3: eno (GV66_04040), eno (GV66_14105).
Step 10: Phosphoenolpyruvate => Pyruvate. ATP + Pyruvate <=> ADP + Phosphoenolpyruvate (R00200, EC 2.7.1.40). Catalysed by pyruvate kinase: GV66_07545.

## Reaction sequence 3
Step 1: Glycine + Lipoylprotein <=> [Protein]-S8-aminomethyldihydrolipoyllysine + CO2 (R03425, EC 1.4.4.2). Catalysed by glycine cleavage system P protein (glycine dehydrogenase): GV66_16035.
Step 2: [Protein]-S8-aminomethyldihydrolipoyllysine + Tetrahydrofolate <=> Dihydrolipoylprotein + 5,10-Methylenetetrahydrofolate + Ammonia (R04125, EC 2.1.2.10). Catalysed by glycine cleavage system T protein (aminomethyltransferase): GV66_19765.
Step 3: Dihydrolipoylprotein => Lipoylprotein. Dihydrolipoylprotein + NAD+ <=> Lipoylprotein + NADH + H+ (R03815, EC 1.8.1.4). Catalysed by dihydrolipoyl dehydrogenase: GV66_06160, GV66_10520.
Step 4: From the substrate of step 2: Glycine + Tetrahydrofolate => Ammonia + 5,10-Methylenetetrahydrofolate. Glycine + Tetrahydrofolate + NAD+ <=> 5,10-Methylenetetrahydrofolate + Ammonia + CO2 + NADH + H+ (R01221, EC 1.4.1.27). Catalysed by glycine cleavage system P protein (glycine dehydrogenase): GV66_16035; dihydrolipoyl dehydrogenase: GV66_06160, GV66_10520; glycine cleavage system T protein (aminomethyltransferase): GV66_19765; glycine cleavage system H protein: GV66_04280.

## Reaction sequence 4
Step 1: 3-Phospho-D-glycerate => 3-Phosphonooxypyruvate. 3-Phospho-D-glycerate + NAD+ <=> 3-Phosphonooxypyruvate + NADH + H+ (R01513, EC 1.1.1.95). Catalysed by D-3-phosphoglycerate dehydrogenase / 2-oxoglutarate reductase: GV66_17480.
Step 2: 3-Phosphonooxypyruvate => O-Phospho-L-serine. O-Phospho-L-serine + 2-Oxoglutarate <=> 3-Phosphonooxypyruvate + L-Glutamate (R04173, EC 2.6.1.52). Catalysed by phosphoserine aminotransferase: GV66_17475.
Step 3: O-Phospho-L-serine => L-Serine. O-Phospho-L-serine + H2O <=> L-Serine + Orthophosphate (R00582, EC 3.1.3.3). Catalysed by phosphoserine phosphatase: GV66_17110.

## Reaction sequence 5
Step 1: Oxaloacetate + Acetyl-CoA <=> Citrate. Citrate + CoA <=> Acetyl-CoA + H2O + Oxaloacetate (R00351, EC 2.3.3.5). Catalysed by 2-methylcitrate synthase: GV66_10090.
Step 2: Citrate => Isocitrate. Citrate <=> cis-Aconitate + H2O (R01325, EC 4.2.1.3). Catalysed by aconitate hydratase A / 2-methylisocitrate dehydratase: GV66_10080. Then: Isocitrate <=> cis-Aconitate + H2O (R01900, EC 4.2.1.3). Catalysed by aconitate hydratase A / 2-methylisocitrate dehydratase: GV66_10080. Alternatively: Citrate <=> Isocitrate (R01324, EC 4.2.1.3). Catalysed by aconitate hydratase A / 2-methylisocitrate dehydratase: GV66_10080.
Step 3: Isocitrate => 2-Oxoglutarate. Isocitrate + NADP+ <=> Oxalosuccinate + NADPH + H+ (R01899, EC 1.1.1.42). Catalysed by isocitrate dehydrogenase: GV66_10085. Then: Oxalosuccinate <=> 2-Oxoglutarate + CO2 (R00268, EC 1.1.1.42). Catalysed by isocitrate dehydrogenase: GV66_10085. Alternatively: Isocitrate + NADP+ <=> 2-Oxoglutarate + CO2 + NADPH + H+ (R00267, EC 1.1.1.42). Catalysed by isocitrate dehydrogenase: GV66_10085.

## Reaction sequence 6 (genes listed for only part of it)
Step 1: Pyruvate + Thiamin diphosphate => 2-(alpha-Hydroxyethyl)thiamine diphosphate. Reaction R00014. No gene is listed for this step.
Step 2: 2-(alpha-Hydroxyethyl)thiamine diphosphate + Enzyme N6-(lipoyl)lysine => [Dihydrolipoyllysine-residue acetyltransferase] S-acetyldihydrolipoyllysine + Thiamin diphosphate. Reaction R03270. No gene is listed for this step.
Step 3: [Dihydrolipoyllysine-residue acetyltransferase] S-acetyldihydrolipoyllysine => Acetyl-CoA + Enzyme N6-(dihydrolipoyl)lysine. Reaction R02569. No gene is listed for this step.
* Alternative to steps 1-3: Pyruvate => Acetyl-CoA. Pyruvate + CoA + NAD+ <=> Acetyl-CoA + CO2 + NADH + H+ (R00209, EC 1.2.1.104). Catalysed by dihydrolipoyl dehydrogenase: GV66_06160, GV66_10520. Alternatively: 2 Reduced ferredoxin + Acetyl-CoA + CO2 + 2 H+ <=> 2 Oxidized ferredoxin + Pyruvate + CoA (R01196, EC 1.2.7.1, 1.2.7.11). Catalysed by 2-oxoglutarate/2-oxoacid ferredoxin oxidoreductase subunit alpha: GV66_07300, GV66_12040; 2-oxoglutarate/2-oxoacid ferredoxin oxidoreductase subunit beta: GV66_07305, GV66_12030; pyruvate-ferredoxin/flavodoxin oxidoreductase: GV66_19540. Alternatively: Pyruvate + CoA + Oxidized flavodoxin <=> Acetyl-CoA + CO2 + Reduced flavodoxin (R10866, EC 1.2.8.1). Catalysed by pyruvate-ferredoxin/flavodoxin oxidoreductase: GV66_19540.
Step 4: Enzyme N6-(dihydrolipoyl)lysine => Enzyme N6-(lipoyl)lysine. Enzyme N6-(dihydrolipoyl)lysine + NAD+ <=> Enzyme N6-(lipoyl)lysine + NADH + H+ (R07618, EC 1.8.1.4). Catalysed by dihydrolipoyl dehydrogenase: GV66_06160, GV66_10520.

## Reaction sequence 7
Step 1: L-Serine => O-Acetyl-L-serine. L-Serine + Acetyl-CoA <=> O-Acetyl-L-serine + CoA (R00586, EC 2.3.1.30). Catalysed by serine O-acetyltransferase: GV66_06295.
Step 2: O-Acetyl-L-serine + Hydrogen sulfide => L-Cysteine. O-Acetyl-L-serine + Hydrogen sulfide <=> L-Cysteine + Acetate (R00897, EC 2.5.1.47). Catalysed by cysteine synthase: GV66_02265.

## Reaction sequence 8
Step 1: Acetyl-CoA <=> Acetyl phosphate. Acetyl-CoA + Orthophosphate <=> CoA + Acetyl phosphate (R00230, EC 2.3.1.8). Catalysed by phosphate acetyltransferase: GV66_02810.
Step 2: Acetyl phosphate <=> Acetate. ATP + Acetate <=> ADP + Acetyl phosphate (R00315, EC 2.7.2.1). Catalysed by acetate kinase: GV66_02815.

## Reaction sequence 9
Step 1: (S)-Malate <=> Pyruvate + CO2. (S)-Malate + NADP+ <=> Pyruvate + CO2 + NADPH + H+ (R00216, EC 1.1.1.40). Catalysed by malate dehydrogenase (oxaloacetate-decarboxylating)(NADP+): GV66_01380.
Step 2: Pyruvate => Phosphoenolpyruvate. ATP + Pyruvate + Orthophosphate <=> AMP + Phosphoenolpyruvate + Diphosphate (R00206, EC 2.7.9.1). Catalysed by pyruvate, orthophosphate dikinase: GV66_18085.

## Reaction sequence 10 (genes listed for only part of it)
Step 1: Acetyl-CoA <=> Pyruvate. Reaction R01196 (GV66_07300, GV66_12040, GV66_07305, GV66_12030, GV66_19540), as in the alternative to steps 1-3 of reaction sequence 6. Alternatively: Reaction R10866 (GV66_19540), as in the alternative to steps 1-3 of reaction sequence 6.
Step 2: Pyruvate => Phosphoenolpyruvate. Reaction R00206 (GV66_18085), as in step 2 of reaction sequence 9.
Step 3: Phosphoenolpyruvate => Oxaloacetate. Reaction R00345. No gene is listed for this step.
* Alternative to steps 2-3: Pyruvate => Oxaloacetate. ATP + Pyruvate + HCO3- <=> ADP + Orthophosphate + Oxaloacetate (R00344, EC 6.4.1.1). Catalysed by pyruvate carboxylase subunit B: GV66_10160, GV66_18035.
Step 4: Oxaloacetate <=> (S)-Malate. (S)-Malate + NAD+ <=> Oxaloacetate + NADH + H+ (R00342, EC 1.1.1.37). Catalysed by malate dehydrogenase: GV66_01445, GV66_02515.
Step 5: (S)-Malate <=> Fumarate. (S)-Malate <=> Fumarate + H2O (R01082, EC 4.2.1.2). Catalysed by fumarate hydratase, class I: GV66_09505.
Step 6: Fumarate <=> Succinate. Quinone + Succinate <=> Hydroquinone + Fumarate (R02164, EC 1.3.5.1). Catalysed by succinate dehydrogenase flavoprotein subunit: sdhA (GV66_05375); succinate dehydrogenase iron-sulfur subunit: GV66_05370; succinate dehydrogenase cytochrome b subunit: GV66_05380.
Step 7: Succinate <=> Succinyl-CoA. Reaction R00405. No gene is listed for this step.
Step 8: Succinyl-CoA <=> 2-Oxoglutarate. 2 Reduced ferredoxin + Succinyl-CoA + CO2 + 2 H+ <=> 2 Oxidized ferredoxin + 2-Oxoglutarate + CoA (R01197, EC 1.2.7.11, 1.2.7.3). Catalysed by 2-oxoglutarate/2-oxoacid ferredoxin oxidoreductase subunit alpha: GV66_07300, GV66_12040; 2-oxoglutarate/2-oxoacid ferredoxin oxidoreductase subunit beta: GV66_07305, GV66_12030; 2-oxoglutarate ferredoxin oxidoreductase subunit delta: GV66_12045; 2-oxoglutarate ferredoxin oxidoreductase subunit gamma: GV66_12025.
Step 9: 2-Oxoglutarate <=> Isocitrate. Reaction R00267 (GV66_10085), as in step 3 of reaction sequence 5.
Step 10: Isocitrate => cis-Aconitate. Reaction R01900 (GV66_10080), as in step 2 of reaction sequence 5.
Step 11: cis-Aconitate => Citrate. Reaction R01325 (GV66_10080), as in step 2 of reaction sequence 5.
Step 12: Citrate => (3S)-Citryl-CoA. Reaction R01322. No gene is listed for this step.
Step 13: (3S)-Citryl-CoA => Oxaloacetate + Acetyl-CoA. Reaction R00354. No gene is listed for this step.

## Reaction sequence 11 (genes listed for only part of it)
Step 1: D-Gluconic acid => 2-Dehydro-3-deoxy-D-gluconate. Reaction R01538. No gene is listed for this step.
Step 2: 2-Dehydro-3-deoxy-D-gluconate => 2-Dehydro-3-deoxy-6-phospho-D-gluconate. ATP + 2-Dehydro-3-deoxy-D-gluconate <=> ADP + 2-Dehydro-3-deoxy-6-phospho-D-gluconate (R01541, EC 2.7.1.45). Catalysed by 2-dehydro-3-deoxygluconokinase: GV66_06895, GV66_14200, GV66_16720.
Step 3: 2-Dehydro-3-deoxy-6-phospho-D-gluconate <=> D-Glyceraldehyde 3-phosphate + Pyruvate (R05605, EC 4.1.2.14). Catalysed by 2-dehydro-3-deoxyphosphogluconate aldolase / (4S)-4-hydroxy-2-oxoglutarate aldolase: GV66_16725.
Step 4: D-Glyceraldehyde 3-phosphate <=> 3-Phospho-D-glyceroyl phosphate. Reaction R01061 (GV66_18595), as in step 6 of reaction sequence 2.
Step 5: 3-Phospho-D-glyceroyl phosphate <=> 3-Phospho-D-glycerate. Reaction R01512 (pgk), as in step 7 of reaction sequence 2.

## Reaction sequence 12
Step 1: Propanoyl-CoA => (S)-Methylmalonyl-CoA. ATP + Propanoyl-CoA + HCO3- <=> ADP + Orthophosphate + (S)-Methylmalonyl-CoA (R01859, EC 6.4.1.3). Catalysed by propionyl-CoA carboxylase beta subunit: GV66_07800, GV66_16965.
Step 2: (S)-Methylmalonyl-CoA => (R)-Methylmalonyl-CoA. (R)-Methylmalonyl-CoA <=> (S)-Methylmalonyl-CoA (R02765, EC 5.1.99.1). Catalysed by methylmalonyl-CoA/ethylmalonyl-CoA epimerase: GV66_12995.
Step 3: (R)-Methylmalonyl-CoA <=> Succinyl-CoA (R00833, EC 5.4.99.2). Catalysed by methylmalonyl-CoA mutase: GV66_01735, GV66_01740.

## Further reactions
* Acetyl-CoA => Malonyl-CoA. ATP + Acetyl-CoA + HCO3- <=> ADP + Orthophosphate + Malonyl-CoA (R00742, EC 6.4.1.2). Catalysed by acetyl-CoA carboxylase, biotin carboxylase subunit: GV66_07790, GV66_16975.
* (2S)-Ethylmalonyl-CoA <=> (2R)-Ethylmalonyl-CoA (R09979, EC 5.1.99.1). Catalysed by methylmalonyl-CoA/ethylmalonyl-CoA epimerase: GV66_12995.
* D-Erythrose 4-phosphate + Glycerone phosphate => Sedoheptulose 1,7-bisphosphate. Sedoheptulose 1,7-bisphosphate <=> Glycerone phosphate + D-Erythrose 4-phosphate (R01829, EC 4.1.2.13). Catalysed by fructose-bisphosphate aldolase, class II: GV66_08655; fructose-bisphosphate aldolase, class I: GV66_09675, GV66_13105.
* Glycine => L-Serine. 5,10-Methylenetetrahydrofolate + Glycine + H2O <=> Tetrahydrofolate + L-Serine (R00945, EC 2.1.2.1). Catalysed by glycine hydroxymethyltransferase: glyA (GV66_18005).
* Hydroxypyruvate => D-Glycerate. D-Glycerate + NAD+ <=> Hydroxypyruvate + NADH + H+ (R01388, EC 1.1.1.29). Catalysed by glycerate dehydrogenase: GV66_20810.
* Acetate => Acetyl-CoA. ATP + Acetate + CoA <=> AMP + Diphosphate + Acetyl-CoA (R00235, EC 6.2.1.1). Catalysed by acetyl-CoA synthetase: GV66_03085.
* Formate + Tetrahydrofolate => 10-Formyltetrahydrofolate. Tetrahydrofolate + Formate + ATP <=> ADP + Orthophosphate + 10-Formyltetrahydrofolate (R00943, EC 6.3.4.3). Catalysed by formate--tetrahydrofolate ligase: GV66_16015.
* 10-Formyltetrahydrofolate => 5,10-Methenyltetrahydrofolate. 5,10-Methenyltetrahydrofolate + H2O <=> 10-Formyltetrahydrofolate + H+ (R01655, EC 3.5.4.9). Catalysed by methylenetetrahydrofolate dehydrogenase (NADP+) / methenyltetrahydrofolate cyclohydrolase: GV66_11245; methenyltetrahydrofolate cyclohydrolase: GV66_01890.
* 5,10-Methenyltetrahydrofolate => 5,10-Methylenetetrahydrofolate. 5,10-Methylenetetrahydrofolate + NADP+ <=> 5,10-Methenyltetrahydrofolate + NADPH (R01220, EC 1.5.1.5). Catalysed by methylenetetrahydrofolate dehydrogenase (NADP+) / methenyltetrahydrofolate cyclohydrolase: GV66_11245.
* 5,10-Methylenetetrahydrofolate => 5-Methyltetrahydrofolate. 5-Methyltetrahydrofolate + NAD+ <=> 5,10-Methylenetetrahydrofolate + NADH + H+ (R07168, EC 1.5.1.54). Catalysed by methylenetetrahydrofolate reductase (NADH): GV66_09385, GV66_16930.
* Oxaloacetate => Phosphoenolpyruvate. ATP + Oxaloacetate <=> ADP + Phosphoenolpyruvate + CO2 (R00341, EC 4.1.1.49). Catalysed by phosphoenolpyruvate carboxykinase (ATP): GV66_07315.
* D-Ribose 5-phosphate <=> 5-Phospho-alpha-D-ribose 1-diphosphate. ATP + D-Ribose 5-phosphate <=> AMP + 5-Phospho-alpha-D-ribose 1-diphosphate (R01049, EC 2.7.6.1). Catalysed by ribose-phosphate pyrophosphokinase: GV66_18405.
* (Z)-But-2-ene-1,2,3-tricarboxylate <=> (2S,3R)-3-Hydroxybutane-1,2,3-tricarboxylate. (2S,3R)-3-Hydroxybutane-1,2,3-tricarboxylate <=> (Z)-But-2-ene-1,2,3-tricarboxylate + H2O (R04425, EC 4.2.1.99). Catalysed by aconitate hydratase A / 2-methylisocitrate dehydratase: GV66_10080.
* 2-Oxoglutarate => Succinyl-CoA. 2-Oxoglutarate + CoA + NAD+ <=> Succinyl-CoA + CO2 + NADH + H+ (R08549, EC 1.2.1.105). Catalysed by dihydrolipoyl dehydrogenase: GV66_06160, GV66_10520; 2-oxoglutarate dehydrogenase E2 component (dihydrolipoamide succinyltransferase): GV66_10530.
* alpha-D-Glucose 6-phosphate <=> beta-D-Fructose 6-phosphate (R02740, EC 5.3.1.9). Catalysed by glucose-6-phosphate isomerase: GV66_21850.
* L-Serine => Ammonia + Pyruvate. L-Serine <=> Pyruvate + Ammonia (R00220, EC 4.3.1.17, 4.3.1.19). Catalysed by L-serine dehydratase: GV66_12850; threonine dehydratase: GV66_20725.

The pathway described above: Carbon metabolism - Phocaeicola dorei HS1_L_3_B_079
KEGG pathway bdh01200
Class: Pathway map

## Modules complete in this genome
* Serine biosynthesis, glycerate-3P => serine (M00020)
* Cysteine biosynthesis, serine => cysteine (M00021)
* Citrate cycle, first carbon oxidation, oxaloacetate => 2-oxoglutarate (M00010)
* Glycolysis, core module involving three-carbon compounds (M00002)
* Pentose phosphate pathway (Pentose phosphate cycle) (M00004)
* PRPP biosynthesis, ribose-5P => PRPP (M00005)
* Pentose phosphate pathway, oxidative phase, glucose-6P => ribulose-5P (M00006)
* Glycolysis (Embden-Meyerhof pathway), glucose => pyruvate (M00001)
* Pentose phosphate pathway, non-oxidative phase, fructose-6P => ribose-5P (M00007)
* Glycine cleavage system (M00621)
* Phosphate acetyltransferase-acetate kinase pathway, acetyl-CoA => acetate (M00579)
* Pyruvate oxidation, pyruvate => acetyl-CoA (M00307)
* CAM (Crassulacean acid metabolism), light (M00169)
